Psychrobacter_cryohalolentis_S28_bc23_testmultiplegenomes (TheMEMOLab/SalmonMicrobialGenomeAtlas_SMGA): Propanoate metabolism
Organism: Psychrobacter cryohalolentis
9 reactions and 13 genes.

- Acetoacetate + ATP + Coenzyme A => Acetoacetyl-CoA + AMP + Diphosphate in the cytosol. Acetoacetyl Coenzyme A:Acetate Coa-Transferase (EC 6.2.1.16), encoded by Psychrobacter_cryohalolentis_S28_bc23__testmultiplegenomes.RAST.CDS.373 and (Psychrobacter_cryohalolentis_S28_bc23__testmultiplegenomes.RAST.CDS.1315 or Psychrobacter_cryohalolentis_S28_bc23__testmultiplegenomes.RAST.CDS.2327 or Psychrobacter_cryohalolentis_S28_bc23__testmultiplegenomes.RAST.CDS.2328 or Psychrobacter_cryohalolentis_S28_bc23__testmultiplegenomes.RAST.CDS.1314).
- ATP + Coenzyme A + Propionate => ADP + hydrogenphosphate + Propanoyl-CoA in the cytosol. Acetate Coenzyme A Ligase (ADP-Forming) (EC 6.2.1.13), encoded by Psychrobacter_cryohalolentis_S28_bc23__testmultiplegenomes.RAST.CDS.1643.
- proton + Nicotinamide adenine dinucleotide phosphate - reduced + acryloyl-CoA(4-) <=> Nicotinamide adenine dinucleotide phosphate + Propanoyl-CoA in the cytosol. Acylyl-CoA reductase, encoded by Psychrobacter_cryohalolentis_S28_bc23__testmultiplegenomes.RAST.CDS.1928 or Psychrobacter_cryohalolentis_S28_bc23__testmultiplegenomes.RAST.CDS.18.
- Water + Oxaloacetate + Propanoyl-CoA => 2-methylcitrate(3-) + Coenzyme A + proton in the cytosol. 2-Methylcitrate Synthase (EC 2.3.3.5), encoded by Psychrobacter_cryohalolentis_S28_bc23__testmultiplegenomes.RAST.CDS.1435.
- 2-methylcitrate(3-) => (Z)-but-2-ene-1,2,3-tricarboxylate + Water in the cytosol. 2-methylcitrate dehydratase (EC 4.2.1.79), encoded by Psychrobacter_cryohalolentis_S28_bc23__testmultiplegenomes.RAST.CDS.1426.
- (Z)-but-2-ene-1,2,3-tricarboxylate + Water <=> (2S,3R)-3-hydroxybutane-1,2,3-tricarboxylate in the cytosol. 2-Methylisocitrate Dehydratase (EC 4.2.1.99), encoded by Psychrobacter_cryohalolentis_S28_bc23__testmultiplegenomes.RAST.CDS.817.
- (2S,3R)-3-hydroxybutane-1,2,3-tricarboxylate <=> Pyruvate + Succinate in the cytosol. methylisocitrate lyase (EC 4.1.3.30), encoded by Psychrobacter_cryohalolentis_S28_bc23__testmultiplegenomes.RAST.CDS.1436.
- hydrogenphosphate + Propanoyl-CoA => Coenzyme A + Propanoyl phosphate in the cytosol. Phosphate acetyltransferase (EC 2.3.1.222, 2.3.1.8), encoded by Psychrobacter_cryohalolentis_S28_bc23__testmultiplegenomes.RAST.CDS.238.
- ATP + Coenzyme A + Propionate => AMP + Propanoyl-CoA + Diphosphate in the cytosol. Acetyl Coenzyme A Synthase (Propionate) (EC 6.2.1.17), encoded by Psychrobacter_cryohalolentis_S28_bc23__testmultiplegenomes.RAST.CDS.1643.

Genes: Psychrobacter_cryohalolentis_S28_bc23__testmultiplegenomes.RAST.CDS.373, Psychrobacter_cryohalolentis_S28_bc23__testmultiplegenomes.RAST.CDS.1315, Psychrobacter_cryohalolentis_S28_bc23__testmultiplegenomes.RAST.CDS.2327, Psychrobacter_cryohalolentis_S28_bc23__testmultiplegenomes.RAST.CDS.2328, Psychrobacter_cryohalolentis_S28_bc23__testmultiplegenomes.RAST.CDS.1314, Psychrobacter_cryohalolentis_S28_bc23__testmultiplegenomes.RAST.CDS.1643, Psychrobacter_cryohalolentis_S28_bc23__testmultiplegenomes.RAST.CDS.1928, Psychrobacter_cryohalolentis_S28_bc23__testmultiplegenomes.RAST.CDS.18, Psychrobacter_cryohalolentis_S28_bc23__testmultiplegenomes.RAST.CDS.1426, Psychrobacter_cryohalolentis_S28_bc23__testmultiplegenomes.RAST.CDS.1436, Psychrobacter_cryohalolentis_S28_bc23__testmultiplegenomes.RAST.CDS.1435, Psychrobacter_cryohalolentis_S28_bc23__testmultiplegenomes.RAST.CDS.817, Psychrobacter_cryohalolentis_S28_bc23__testmultiplegenomes.RAST.CDS.238